The Consensus Genome-Scale Metabolic Model of Yeast (hongzhonglu/digital_cell_course): Fatty acid degradation
Organism: Saccharomyces cerevisiae S288C
52 reactions and 6 genes.

reaction | equation | compartment | EC | gene rule | PMID
acetyl-CoA C-acetyltransferase | 2 acetyl-CoA ⇌ acetoacetyl-CoA + CoA | cytoplasm | 2.3.1.9 | ERG10 | -
acetyl-CoA C-acetyltransferase | 2 acetyl-CoA ⇌ acetoacetyl-CoA + CoA | mitochondrion | 2.3.1.9 | ERG10 | -
acyl-CoA oxidase (octadecanoyl-CoA) | oxygen + stearoyl-CoA → hydrogen peroxide + trans-octadec-2-enoyl-CoA | peroxisome | 1.3.3.6 | POX1 | -
2-enoyl-CoA hydratase (3-hydroxyoctadecanoyl-CoA) | H2O + trans-octadec-2-enoyl-CoA → 3-hydroxyoctadecanoyl-CoA | peroxisome | 1.1.1.n12, 4.2.1.119 | FOX2 | 12697341
3-hydroxyacyl-CoA dehydrogenase (3-oxooctadecanoyl-CoA) | 3-hydroxyoctadecanoyl-CoA + NAD → 3-oxooctadecanoyl-CoA + H+ + NADH | peroxisome | 1.1.1.n12, 4.2.1.119 | FOX2 | 12697341
acetyl-CoA C-acyltransferase (palmitoyl-CoA) | 3-oxooctadecanoyl-CoA + CoA → acetyl-CoA + palmitoyl-CoA | peroxisome | 2.3.1.16 | POT1 | -
acyl-CoA oxidase (oleoyl-CoA) | oleoyl-CoA + oxygen → hydrogen peroxide + trans-2,cis-9-octadecadienoyl-CoA | peroxisome | 1.3.3.6 | POX1 | 12697341
2-enoyl-CoA hydratase (3-hydroxy-cis-octadec-9-enoyl-CoA) | 4 H+ + H2O + trans-2,cis-9-octadecadienoyl-CoA → (R)-3-hydroxy-cis-octadec-9-enoyl-CoA | peroxisome | 1.1.1.n12, 4.2.1.119 | FOX2 | 12697341
3-hydroxyacyl-CoA dehydrogenase (3-oxo-cis-octadec-9-enoyl-CoA) | NAD + (R)-3-hydroxy-cis-octadec-9-enoyl-CoA → H+ + NADH + 3-oxo-cis-octadec-9-enoyl-CoA | peroxisome | 1.1.1.n12, 4.2.1.119 | FOX2 | 12697341
acetyl-CoA C-acyltransferase (cis-hexadec-7-enoyl-CoA) | CoA + 3-oxo-cis-octadec-9-enoyl-CoA → acetyl-CoA + cis-hexadec-7-enoyl-CoA | peroxisome | 2.3.1.16 | POT1 | 12697341
acyl-CoA oxidase (cis-hexadec-7-enoyl-CoA) | oxygen + cis-hexadec-7-enoyl-CoA → hydrogen peroxide + trans-2,cis-7-hexadecadienoyl-CoA | peroxisome | 1.3.3.6 | POX1 | 12697341
2-enoyl-CoA hydratase (3-hydroxy-cis-hexadec-7-enoyl-CoA) | H2O + trans-2,cis-7-hexadecadienoyl-CoA → (R)-3-hydroxy-cis-hexadec-7-enoyl-CoA | peroxisome | 1.1.1.n12, 4.2.1.119 | FOX2 | 12697341
3-hydroxyacyl-CoA dehydrogenase (3-oxo-cis-hexadec-7-enoyl-CoA) | NAD + (R)-3-hydroxy-cis-hexadec-7-enoyl-CoA → H+ + NADH + 3-oxo-cis-hexadec-7-enoyl-CoA | peroxisome | 1.1.1.n12, 4.2.1.119 | FOX2 | 12697341
acetyl-CoA C-acyltransferase (cis-tetradec-5-enoyl-CoA) | CoA + 3-oxo-cis-hexadec-7-enoyl-CoA → acetyl-CoA + cis-tetradec-5-enoyl-CoA | peroxisome | 2.3.1.16 | POT1 | 12697341
acyl-CoA oxidase (cis-tetradec-5-enoyl-CoA) | oxygen + cis-tetradec-5-enoyl-CoA → hydrogen peroxide + trans-2,cis-5-tetradecadienoyl-CoA | peroxisome | 1.3.3.6 | POX1 | 12697341
2-enoyl-CoA hydratase (3-hydroxy-cis-tetradec-5-enoyl-CoA) | H2O + trans-2,cis-5-tetradecadienoyl-CoA → (R)-3-hydroxy-cis-tetradec-5-enoyl-CoA | peroxisome | 1.1.1.n12, 4.2.1.119 | FOX2 | 12697341
3-hydroxyacyl-CoA dehydrogenase (3-oxo-cis-tetradec-5-enoyl-CoA) | NAD + (R)-3-hydroxy-cis-tetradec-5-enoyl-CoA → H+ + NADH + 3-oxo-cis-tetradec-5-enoyl-CoA | peroxisome | 1.1.1.n12, 4.2.1.119 | FOX2 | 12697341
delta3,delta2-enoyl-CoA isomerase (trans-2,cis-5-tetradecadienoyl-CoA) | trans-2,cis-5-tetradecadienoyl-CoA → trans-3,cis-5-tetradecadienoyl-CoA | peroxisome | 5.3.3.8 | ECI1 | 12697341
delta(3,5)-delta(2,4)-dienoyl-CoA isomerase (trans-3,cis-5-tetradecadienoyl-CoA) | trans-3,cis-5-tetradecadienoyl-CoA → trans-2,trans-4-tetradecadienoyl-CoA | peroxisome | 5.3.3.- | DCI1 | 12697341
2-enoyl-CoA hydratase (3-hydroxyhexadecanoyl-CoA) | H2O + hexadec-2-enoyl-CoA → (S)-3-hydroxypalmitoyl-CoA | peroxisome | 1.1.1.n12, 4.2.1.119 | FOX2 | 12697341
3-hydroxyacyl-CoA dehydrogenase (3-oxohexadecanoyl-CoA) | (S)-3-hydroxypalmitoyl-CoA + NAD → 3-oxopalmitoyl-CoA + H+ + NADH | peroxisome | 1.1.1.n12, 4.2.1.119 | FOX2 | 12697341
2-enoyl-CoA hydratase (3-hydroxyhexacosanoyl-CoA) | H2O + trans-hexacos-2-enoyl-CoA → (S)-3-hydroxyhexacosanoyl-CoA | peroxisome | 1.1.1.n12, 4.2.1.119 | FOX2 | 12697341
3-hydroxyacyl-CoA dehydrogenase (3-oxohexacosanoyl-CoA) | (S)-3-hydroxyhexacosanoyl-CoA + NAD → 3-oxohexacosanoyl-CoA + H+ + NADH | peroxisome | 1.1.1.n12, 4.2.1.119 | FOX2 | 12697341
2-enoyl-CoA hydratase (3-hydroxybutanoyl-CoA) | H2O + but-2-enoyl-CoA → 4 H+ + (R)-3-hydroxybutanoyl-CoA | peroxisome | 1.1.1.n12, 4.2.1.119 | FOX2 | 12697341
3-hydroxyacyl-CoA dehydrogenase (3-oxobutanoyl-CoA) | NAD + (R)-3-hydroxybutanoyl-CoA → H+ + NADH + acetoacetyl-CoA | peroxisome | 1.1.1.n12, 4.2.1.119 | FOX2 | 12697341
2-enoyl-CoA hydratase (3-hydroxyhexanoyl-CoA) | H2O + trans-hex-2-enoyl-CoA → (R)-3-hydroxyhexanoyl-CoA | peroxisome | 1.1.1.n12, 4.2.1.119 | FOX2 | 12697341
3-hydroxyacyl-CoA dehydrogenase (3-oxohexanoyl-CoA) | NAD + (R)-3-hydroxyhexanoyl-CoA → H+ + NADH + 3-oxohexanoyl-CoA | peroxisome | 1.1.1.n12, 4.2.1.119 | FOX2 | 12697341
2-enoyl-CoA hydratase (3-hydroxyoctanoyl-CoA) | 4 H+ + H2O + trans-oct-2-enoyl-CoA → (R)-3-hydroxyoctanoyl-CoA | peroxisome | 1.1.1.n12, 4.2.1.119 | FOX2 | 12697341
3-hydroxyacyl-CoA dehydrogenase (3-oxooctanoyl-CoA) | NAD + (R)-3-hydroxyoctanoyl-CoA → H+ + NADH + 3-oxooctanoyl-CoA | peroxisome | 1.1.1.n12, 4.2.1.119 | FOX2 | 12697341
2-enoyl-CoA hydratase (3-hydroxyicosanoyl-CoA) | H2O + trans-icos-2-enoyl-CoA → (R)-3-hydroxyicosanoyl-CoA | peroxisome | 1.1.1.n12, 4.2.1.119 | FOX2 | 12697341
3-hydroxyacyl-CoA dehydrogenase (3-oxoicosanoyl-CoA) | NAD + (R)-3-hydroxyicosanoyl-CoA → H+ + NADH + 3-oxoicosanoyl-CoA | peroxisome | 1.1.1.n12, 4.2.1.119 | FOX2 | 12697341
2-enoyl-CoA hydratase (3-hydroxydocosanoyl-CoA) | H2O + trans-docos-2-enoyl-CoA → (R)-3-hydroxydocosanoyl-CoA | peroxisome | 1.1.1.n12, 4.2.1.119 | FOX2 | 12697341
3-hydroxyacyl-CoA dehydrogenase (3-oxodocosanoyl-CoA) | NAD + (R)-3-hydroxydocosanoyl-CoA → H+ + NADH + 3-oxodocosanoyl-CoA | peroxisome | 1.1.1.n12, 4.2.1.119 | FOX2 | 12697341
2-enoyl-CoA hydratase (3-hydroxytetracosanoyl-CoA) | H2O + trans-tetracos-2-enoyl-CoA → (R)-3-hydroxytetracosanoyl-CoA | peroxisome | 1.1.1.n12, 4.2.1.119 | FOX2 | 12697341
3-hydroxyacyl-CoA dehydrogenase (3-oxotetracosanoyl-CoA) | NAD + (R)-3-hydroxytetracosanoyl-CoA → H+ + NADH + 3-oxotetracosanoyl-CoA | peroxisome | 1.1.1.n12, 4.2.1.119 | FOX2 | 12697341
2-enoyl-CoA hydratase (3-hydroxy-cis-hexadec-9-enoyl-CoA) | H2O + trans-2,cis-9-hexadecadienoyl-CoA → (R)-3-hydroxy-cis-hexadec-9-enoyl-CoA | peroxisome | 1.1.1.n12, 4.2.1.119 | FOX2 | 12697341
3-hydroxyacyl-CoA dehydrogenase (3-oxo-cis-hexadec-9-enoyl-CoA) | NAD + (R)-3-hydroxy-cis-hexadec-9-enoyl-CoA → H+ + NADH + 3-oxo-cis-hexadec-9-enoyl-CoA | peroxisome | 1.1.1.n12, 4.2.1.119 | FOX2 | 12697341
2-enoyl-CoA hydratase (3-hydroxy-cis-tetradec-7-enoyl-CoA) | H2O + trans-2,cis-7-tetradecadienoyl-CoA → (R)-3-hydroxy-cis-tetradec-7-enoyl-CoA | peroxisome | 1.1.1.n12, 4.2.1.119 | FOX2 | 12697341
3-hydroxyacyl-CoA dehydrogenase (3-oxo-cis-tetradec-7-enoyl-CoA) | NAD + (R)-3-hydroxy-cis-tetradec-7-enoyl-CoA → H+ + NADH + 3-oxo-cis-tetradec-7-enoyl-CoA | peroxisome | 1.1.1.n12, 4.2.1.119 | FOX2 | 12697341
2-enoyl-CoA hydratase (3-hydroxy-cis-dodec-5-enoyl-CoA) | H2O + trans-2,cis-5-dodecadienoyl-CoA → (R)-3-hydroxy-cis-dodec-5-enoyl-CoA | peroxisome | 1.1.1.n12, 4.2.1.119 | FOX2 | 12697341
3-hydroxyacyl-CoA dehydrogenase (3-oxo-cis-dodec-5-enoyl-CoA) | NAD + (R)-3-hydroxy-cis-dodec-5-enoyl-CoA → H+ + NADH + 3-oxo-cis-dodec-5-enoyl-CoA | peroxisome | 1.1.1.n12, 4.2.1.119 | FOX2 | 12697341
delta3,delta2-enoyl-CoA isomerase (cis-dec-3-enoyl-CoA) | cis-dec-3-enoyl-CoA → 4 H+ + trans-dec-2-enoyl-CoA | peroxisome | 5.3.3.8 | ECI1 | 12697341
2-enoyl-CoA hydratase (3-hydroxydecanoyl-CoA) | H2O + trans-dec-2-enoyl-CoA → (R)-3-hydroxydecanoyl-CoA | peroxisome | 1.1.1.n12, 4.2.1.119 | FOX2 | 12697341
3-hydroxyacyl-CoA dehydrogenase (3-oxodecanoyl-CoA) | (R)-3-hydroxydecanoyl-CoA + NAD → 3-oxodecanoyl-CoA + H+ + NADH | peroxisome | 1.1.1.n12, 4.2.1.119 | FOX2 | 12697341
delta3,delta2-enoyl-CoA isomerase (trans-2,cis-5-dodecadienoyl-CoA) | trans-2,cis-5-dodecadienoyl-CoA → trans-3,cis-5-dodecadienoyl-CoA | peroxisome | 5.3.3.8 | ECI1 | 12697341
delta3,delta2-enoyl-CoA isomerase (trans-dodec-3-enoyl-CoA) | trans-dodec-3-enoyl-CoA → 4 H+ + trans-dodec-2-enoyl-CoA | peroxisome | 5.3.3.8 | ECI1 | 12697341
2-enoyl-CoA hydratase (3-hydroxydodecanoyl-CoA) | H2O + trans-dodec-2-enoyl-CoA → (R)-3-hydroxylauroyl-CoA | peroxisome | 1.1.1.n12, 4.2.1.119 | FOX2 | 12697341
3-hydroxyacyl-CoA dehydrogenase (3-oxododecanoyl-CoA) | (R)-3-hydroxylauroyl-CoA + NAD → 3-oxolauroyl-CoA + H+ + NADH | peroxisome | 1.1.1.n12, 4.2.1.119 | FOX2 | 12697341
delta3,delta2-enoyl-CoA isomerase (cis-dodec-3-enoyl-CoA) | cis-dodec-3-enoyl-CoA → 4 H+ + trans-dodec-2-enoyl-CoA | peroxisome | 5.3.3.8 | ECI1 | 12697341
delta3,delta2-enoyl-CoA isomerase (trans-tetradec-3-enoyl-CoA) | trans-tetradec-3-enoyl-CoA → 4 H+ + trans-tetradec-2-enoyl-CoA | peroxisome | 5.3.3.8 | ECI1 | 12697341
2-enoyl-CoA hydratase (3-hydroxytetradecanoyl-CoA) | H2O + trans-tetradec-2-enoyl-CoA → (S)-3-hydroxytetradecanoyl-CoA | peroxisome | 1.1.1.n12, 4.2.1.119 | FOX2 | 12697341
3-hydroxyacyl-CoA dehydrogenase (3-oxotetradecanoyl-CoA) | (S)-3-hydroxytetradecanoyl-CoA + NAD → 3-oxotetradecanoyl-CoA + H+ + NADH | peroxisome | 1.1.1.n12, 4.2.1.119 | FOX2 | -